87541.3 (emmamglass/bacterialvaginosis_interactions): Aminobenzoate degradation
Organism: Aerococcus christensenii
5 reactions and 8 genes.
The model file names no subsystems; reactions are grouped by the subsystem or pathway that their identifiers have in BiGG, VMH, KEGG or MetaCyc, so a group may be only a fragment of its pathway.
Identifiers like phr:C6569_00880 are KEGG genes, often of other species, which seem to stand in for this genome's matching genes.

reaction | equation | compartment | EC | gene rule | PMID
rxn03969_c: vanillin:NAD oxidoreductase | Vanillin + H2O + NAD ⇌ Vanillate + NADH + 2 H+ | cytosol | 1.2.1.67 | phr:C6569_00880 or pstg:E8M01_18255 | -
rxn03869_c: Acylamide aminohydrolase | Benzamide + H2O → Benzoate + NH3 | cytosol | 3.5.1.4 | lagg:B0E33_10030 or acg:AWM71_02425 or acg:AWM71_02430 | -
rxn01034_c: Benzoyl phosphate phosphohydrolase | Benzoyl phosphate + H2O → Phosphate + H+ + Benzoate | cytosol | 3.6.1.7 | acg:AWM71_05530 | -
rxn27618_c: 4-Nitrophenylphosphatase | 4-Nitrophenyl phosphate + H2O ⇌ PNP + Phosphate | cytosol | 3.1.3.1, 3.1.3.2, 3.1.3.41 | acg:AWM71_01000 | -
rxn07479_c: (S)-2-Hydroxy-2-Phenylacetate:Acceptor 2-Oxidoreductase | (S)-Mandelate + FMN ⇌ Benzoylformate + FMNH2 | cytosol | 1.1.99.31 | bhm:D558_0941 | -

Genes: phr:C6569_00880, pstg:E8M01_18255, lagg:B0E33_10030, acg:AWM71_02425, acg:AWM71_02430, acg:AWM71_05530, acg:AWM71_01000, bhm:D558_0941